beta-Alanine metabolism in an organism or community that the file does not name
Subsystem of M_xanthus_model_V5_3 (BondonMickael/M_xanthus-E_coli-Predation), a genome-scale metabolic model of an organism or community that the file does not name. It holds 4 reactions and 10 genes.
The model file names no subsystems; reactions are grouped by the subsystem or pathway that their identifiers have in BiGG, VMH, KEGG or MetaCyc, so a group may be only a fragment of its pathway.

reaction | equation | compartment | EC | gene rule | PMID
rxn00501_c: 3-Oxopropanoate:NAD+ oxidoreductase (decarboxylating, CoA-acetylating) [c] | CoA + 3-Oxopropanoate + NAD -> Acetyl-CoA + CO2 + NADH | cytosol | 1.2.1.27, 1.2.1.18 | MXAN_0121 | -
rxn00346_c: L-aspartate 1-carboxy-lyase (beta-alanine-forming) [c] | L-Aspartate + H+ -> beta-Alanine + CO2 | cytosol | 4.1.1.11, 4.1.1.15 | MXAN_6830 | -
rxn00653_c: 3-aminopropanal:NAD+ oxidoreductase [c] | beta-Alanine + 2 H+ + NADH <-> 3-Aminopropanal + H2O + NAD | cytosol | 1.2.1.19, 1.2.1.-, 1.2.1.3, 1.2.1.5 | MXAN_0625 and MXAN_6986 and MXAN_2841 and MXAN_7391 and MXAN_5040 and MXAN_0626 and MXAN_2844 | -
rxn01791_c: (R)-Pantoate:beta-alanine ligase (AMP-forming) | beta-Alanine + ATP + Pantoate -> AMP + H+ + PAN + PPi | cytosol | 6.3.2.1 | MXAN_2056 | -